Cardiolipin Biosynthesis CL(a-13:0/i-15:0/a-13:0/i-22:0) (SMP0046256, PW047162)

Organism: Homo sapiens
Category: Metabolite Pathway / Disease

Reactions and transport
1. NADH + Dihydroxyacetone phosphate + Hydrogen Ion => NAD + Glycerol 3-phosphate; enzyme: Glycerol-3-phosphate dehydrogenase [NAD(+)], cytoplasmic (GPD1)
2. Anteisotridecanoyl-CoA + Glycerol 3-phosphate => Coenzyme A + LPA(a-13:0/0:0); enzyme: Glycerol-3-phosphate acyltransferase 1, mitochondrial (GPAM)
3. Isopentadecanoyl-CoA + LPA(a-13:0/0:0) => Coenzyme A + PA(a-13:0/i-15:0); enzyme: 1-acyl-sn-glycerol-3-phosphate acyltransferase epsilon (AGPAT5)
4. Cytidine triphosphate + PA(a-13:0/i-15:0) => CDP-DG(a-13:0/i-15:0) + Pyrophosphate; enzyme: Phosphatidate cytidylyltransferase 2 (CDS2); EC 2.7.7.41
5. CDP-DG(a-13:0/i-15:0) + Glycerol 3-phosphate => Cytidine monophosphate + PGP(a-13:0/i-15:0); enzyme: CDP-diacylglycerol--glycerol-3-phosphate 3-phosphatidyltransferase, mitochondrial (PGS1); EC 2.7.8.5
6. Water + PGP(a-13:0/i-15:0) => PG(a-13:0/i-15:0) + Phosphate; enzyme: Phosphatidylglycerophosphatase and protein-tyrosine phosphatase 1 (PTPMT1)
7. CDP-DG(a-13:0/i-22:0) + PG(a-13:0/i-15:0) => Cytidine monophosphate + CL(a-13:0/i-15:0/a-13:0/i-22:0); enzyme: Cardiolipin synthase (CRLS1)

Linked pathways
Glycolysis via Dihydroxyacetone phosphate

Proteins
Phosphatidate cytidylyltransferase 2 (CDS2, O95674); Cardiolipin synthase (CRLS1, Q9UJA2); CDP-diacylglycerol--glycerol-3-phosphate 3-phosphatidyltransferase, mitochondrial (PGS1, Q32NB8); Glycerol-3-phosphate acyltransferase 1, mitochondrial (GPAM, Q9HCL2); Glycerol-3-phosphate dehydrogenase [NAD(+)], cytoplasmic (GPD1, P21695); Phosphatidylglycerophosphatase and protein-tyrosine phosphatase 1 (PTPMT1, Q8WUK0); 1-acyl-sn-glycerol-3-phosphate acyltransferase epsilon (AGPAT5, Q9NUQ2)

Metabolites
Anteisotridecanoyl-CoA; CDP-DG(a-13:0/i-15:0); CDP-DG(a-13:0/i-22:0); CL(a-13:0/i-15:0/a-13:0/i-22:0); Coenzyme A; Cytidine monophosphate; Cytidine triphosphate; Dihydroxyacetone phosphate; Glycerol 3-phosphate; Hydrogen Ion; Isopentadecanoyl-CoA; LPA(a-13:0/0:0); NAD; NADH; PA(a-13:0/i-15:0); PG(a-13:0/i-15:0); PGP(a-13:0/i-15:0); Phosphate; Pyrophosphate; Water

Description
Cardiolipin (CL) is an important component of the inner mitochondrial membrane where it constitutes about 20% of the total lipid composition. It is essential for the optimal function of numerous enzymes that are involved in mitochondrial energy metabolism. (Wikipedia) Cardiolipin biosynthesis occurs mainly in the mitochondria, but there also exists an alternative synthesis route for CDP-diacylglycerol that takes place in the endoplasmic reticulum. This second route may supplement this pathway. All membrane-localized enzymes are coloured dark green in the image. First, dihydroxyacetone phosphate (or glycerone phosphate) from glycolysis is used by the cytosolic enzyme glycerol-3-phosphate dehydrogenase [NAD(+)] to synthesize sn-glycerol 3-phosphate. Second, the mitochondrial outer membrane enzyme glycerol-3-phosphate acyltransferase esterifies an acyl-group to the sn-1 position of sn-glycerol 3-phosphate to form 1-acyl-sn-glycerol 3-phosphate (lysophosphatidic acid or LPA). Third, the enzyme 1-acyl-sn-glycerol-3-phosphate acyltransferase converts LPA into phosphatidic acid (PA or 1,2-diacyl-sn-glycerol 3-phosphate) by esterifying an acyl-group to the sn-2 position of the glycerol backbone. PA is then transferred to the inner mitochondrial membrane to continue cardiolipin synthesis. Fourth, magnesium-dependent phosphatidate cytidylyltransferase catalyzes the conversion of PA into CDP-diacylglycerol. Fifth, CDP-diacylglycerol--glycerol-3-phosphate 3-phosphatidyltransferase synthesizes phosphatidylglycerophosphate (PGP). Sixth, phosphatidylglycerophosphatase and protein-tyrosine phosphatase dephosphorylates PGP to form phosphatidylglycerol (PG). Last, cardiolipin synthase catalyzes the synthesis of cardiolipin by transferring a phosphatidyl group from a second CDP-diacylglycerol to PG. It requires a divalent metal cation cofactor. Newly synthesized cardiolipins undergo remodeling, a process carried out by the enzyme tafazzin. A mutated tafazzin gene disrupts this post-synthetic remodeling and causes Barth syndrome (BTHS), an X-linked human disease (PMID: 16973164). BTHS patients seem to lack acyl specificity and consequently, many potential cardiolipin species can exist (PMID: 16226238).

References
PMID 16678169, PMID 21173190, PMID 22409430, PMID 18238778, PMID 16460752, PMID 24549054, PMID 7772607, PMID 14702039, PMID 17974005